ipbe_blood_stanway2019 (maureencarey/paradigm), a genome-scale metabolic model of an organism or community that the file does not name: subsystems with one or two reactions

Retinol metabolism
- NADP+ + Retinol <-> NADPH + H+ + Retinal in the cytosol. retinol: NADP+ oxidoreductase (EC 1.1.1.300, 1.1.1.-), encoded by PBANKA_1124900.
- NADP+ + 9-cis-Retinol <-> NADPH + H+ + 9-cis-Retinal in the cytosol. Retinol dehydrogenase (EC 1.1.1.-), encoded by PBANKA_1124900.

Fatty acid metabolism / FASII / biotin (vit B7) dependent
- ATP + HCO3- + Holo-[carboxylase] -> ADP + Orthophosphate + H+ + Carboxybiotin-carboxyl-carrier protein in the apicoplast. biotin-carboxyl-carrier-protein:carbon-dioxide ligase (ADP-forming) (EC 6.3.4.14), encoded by PBANKA_1332800.

Fatty acid metabolism / FAS II / biotin (vit B7) dependent
- Acetyl-CoA + Carboxybiotin-carboxyl-carrier protein <-> Malonyl-CoA + Holo-[carboxylase] in the apicoplast. Acetyl-CoA:carbon-dioxide ligase (ADP-forming) (EC 6.4.1.2), encoded by PBANKA_1332800.

C5-Branched dibasic acid metabolism
- ATP + CoA + Itaconate <-> ADP + Orthophosphate + Itaconyl-CoA in the mitochondria. Itaconate:CoA ligase (ADP-forming) (EC 6.2.1.5), encoded by PBANKA_0938500 and PBANKA_1013200.

Hemoglobin digestion
- Oxyhemoglobin -> 26 L-Glutamate + 50 Glycine + 80 L-Alanine + 44 L-Lysine + 54 L-Aspartate + 12 L-Arginine + 40 L-Serine + 6 L-Methionine + 6 L-Tryptophan + 28 L-Phenylalanine + 12 L-Tyrosine + 4 L-Cysteine + 68 L-Leucine + 38 L-Histidine + 18 L-Proline + 50 L-Valine + 24 L-Threonine + 12 L-Isoleucine in the cytosol. Hemoglobin digestion, no gene assigned.

biomass
- 3.5 H2O [cytosol] + 3.5228 ATP [cytosol] + 0.0051 NAD+ [cytosol] + 0.0001 NADH [cytosol] + 0.0011 NADPH [cytosol] + 0.0007 NADP+ [cytosol] + 0.0007 CoA [cytosol] + 0.0293 Diphosphate [cytosol] + 0.0293 NH4+ [cytosol] + 0.0011 FAD [cytosol] + 0.0037 Pyridoxal phosphate [cytosol] + 0.002 S-Adenosyl-L-methionine [cytosol] + 0.0336 L-Glutamate [cytosol] + 0.0149 Glycine [cytosol] + 0.0115 L-Alanine [cytosol] + 0.0067 GTP [cytosol] + 0.0557 L-Lysine [cytosol] + 0.0586 L-Aspartate [cytosol] + 0.0029 Glutathione [cytosol] + 0.0293 Sulfate [cytosol] + 0.0017 FMN [cytosol] + 0.0139 L-Arginine [cytosol] + 0.0067 CTP [cytosol] + 0.0134 L-Glutamine [cytosol] + 0.0302 L-Serine [cytosol] + 0.0024 Thiamin diphosphate [cytosol] + 0.0106 L-Methionine [cytosol] + 0.0228 UTP [cytosol] + 0.0024 L-Tryptophan [cytosol] + 0.0221 L-Phenylalanine [cytosol] + 0.0264 L-Tyrosine [cytosol] + 0.0086 L-Cysteine [cytosol] + 0.0015 Tetrahydrofolate [cytosol] + 0.0389 L-Leucine [cytosol] + 0.0059 Isopentenyl diphosphate [cytosol] + 0.027 dATP [cytosol] + 0.0073 Putrescine [cytosol] + 0.0106 L-Histidine [cytosol] + 0.0106 L-Proline [cytosol] + 0.0336 L-Asparagine [cytosol] + 0.0197 L-Valine [cytosol] + 0.0202 L-Threonine [cytosol] + 0.0015 10-Formyltetrahydrofolate [cytosol] + 0.0008 Hexadecanoic acid [cytosol] + 0.0065 dGTP [cytosol] + 0.0042 Spermidine [cytosol] + 0.0446 L-Isoleucine [cytosol] + 0.0015 Dihydrofolate [cytosol] + 0.0065 dCTP [cytosol] + 0.027 dTTP [cytosol] + 0.0212 1,2-Diacyl-sn-glycerol [cytosol] + 0.0007 D-myo-Inositol 1,4,5-trisphosphate [cytosol] + 0.0007 1-Phosphatidyl-1D-myo-inositol 3-phosphate [cytosol] + 0.0014 Cardiolipin [cytosol] + 0.0001 tRNA with a 3' CCA end [cytosol] + 0.0031 Carboxybiotin-carboxyl-carrier protein [apicoplast] + 0.0479 Phosphatidylcholine [endoplasmic Reticulum] + 0.0282 Phosphatidylethanolamine [endoplasmic Reticulum] + 0.0056 Phosphatidylserine [endoplasmic Reticulum] + 0.0611 Glycosylphosphatidylinositol (GPI)-anchor protein [endoplasmic Reticulum] + 0.0044 Fucosylated protein [endoplasmic Reticulum] + 0.0009 Heme [mitochondria] + 0.0015 5,10-Methylenetetrahydrofolate [mitochondria] + 0.0006 Heme O [mitochondria] + 0.0037 Protein N6-(lipoyl)lysine [mitochondria] + 0.0042 Triacylglycerol [cytosol] + 0.0015 Geranylgeranyl diphosphate [cytosol] + 0.0044 Ferrocytochrome c [mitochondria] + 0.0212 Cholesterol [cytosol] + 0.0003 (9Z)-Octadecenoic acid [cytosol] + 0.0003 Octadecanoic acid [cytosol] + 0.0003 Linoleate [cytosol] + 0.0011 Tetradecanoic acid [cytosol] + 0.0015 5-Methyltetrahydrofolate [cytosol] + 0.0005 Methylcobalamin [cytosol] + 0.0044 S-Farnesyl protein [cytosol] + 0.0028 Sphingomyelin [endoplasmic Reticulum] + 0.0044 N-Glycan [endoplasmic Reticulum] + 0.0042 Phosphatidylglycerol [endoplasmic Reticulum] + 0.0015 Quinone [mitochondria] + 0.0098 [2Fe-2S] iron-sulfur cluster [apicoplast] + 0.0098 [2Fe-2S] iron-sulfur cluster [mitochondria] + 0.0029 [4Fe-4S] iron-sulfur cluster [apicoplast] + 0.0029 [4Fe-4S] iron-sulfur cluster [mitochondria] + 0.0033 Dihydrobiopterin [cytosol] -> 3.5 ADP [cytosol] + 3.5 Orthophosphate [cytosol] + 3.5 H+ [cytosol] + biomass [cytosol]. biomass, no gene assigned.

Aminobenzoate degradation
- H2O + Benzoyl phosphate -> 2 H+ + Orthophosphate + Benzoate in the endoplasmic Reticulum. Benzoyl phosphate phosphohydrolase (EC 3.6.1.7), encoded by PBANKA_0936100.

Arachidonic acid metabolism
- Prostaglandin H2 <-> Prostaglandin E2 in the cytosol. (5Z,13E)-(15S)-9alpha,11alpha-epidioxy-15-hydroxyprosta-5,13- dienoate E-isomerase (EC 5.3.99.3), encoded by PBANKA_1317400.
- Prostaglandin H2 <-> Prostaglandin D2 in the cytosol. (5Z,13E)-(15S)-9alpha,11alpha-Epidioxy-15-hydroxyprosta-5,13- dienoate D-isomerase (EC 5.3.99.2), encoded by PBANKA_1023900.

Tyrosine metabolism
- 3-(4-Hydroxyphenyl)pyruvate <-> 2-Hydroxy-3-(4-hydroxyphenyl)propenoate in the cytosol. 3-(4-Hydroxyphenyl)pyruvate keto-enol-isomerase (EC 5.3.2.1), encoded by PBANKA_1444000.

mRNA biosynthesis
- GTP + (5')ppPur-mRNA -> Diphosphate + G(5')pppPur-mRNA in the nucleus. GTP:mRNA guanylyltransferase (EC 2.7.7.50), encoded by PBANKA_1028100.
- H2O + m7G(5')pppR-mRNA -> N7-Methylguanosine 5'-diphosphate + 5'-Phospho-[mRNA] in the nucleus. 5'-(N7-methylguanosine 5'-triphospho)-[mRNA] N7-methylguanosine-5'-diphosphate phosphohydrolase (EC 3.6.1.62), encoded by PBANKA_1407400.

Histidine metabolism
- S-Adenosyl-L-methionine + L-Histidine-[translation elongation factor 2] <-> 5'-Methylthioadenosine + Peptide 2-(3-carboxy-3-aminopropyl)-L-histidine in the nucleus. S-adenosyl-L-methionine:L-histidine-[translation elongation factor 2] 2-[(3S)-3-amino-3-carboxypropyl]transferase (EC 2.5.1.108), encoded by PBANKA_1028900.

Histone metabolism
- S-Adenosyl-L-methionine + Histone-L-lysine <-> S-Adenosyl-L-homocysteine + Histone N6-methyl-L-lysine in the nucleus. S-Adenosyl-L-methionine:histone-L-lysine N6-methyltransferase (EC 2.1.1.43), encoded by PBANKA_1128500 or PBANKA_0702900 or PBANKA_1001600.

Ascorbate and aldarate metabolism
- NAD+ + 2 Ascorbate -> NADH + 3 H+ + 2 Monodehydroascorbate in the mitochondria. NADH:monodehydroascorbate oxidoreductase (EC 1.6.5.4), encoded by PBANKA_0617900. Closed in the default model.

Phosphate metabolism
- H2O + Diphosphate -> 2 Orthophosphate + 2 H+ in the cytosol. diphosphate phosphohydrolase; (EC 3.6.1.1), encoded by putative_PBANKA_0414100 or putative_PBANKA_1320500 or putative_PBANKA_1449800.

Glycerol 3-phosphate shuttle
- FAD + Succinate <-> Fumarate + FADH2 in the mitochondria. succinate:FAD oxidoreductase (EC 1.3.99.1), encoded by putative_PBANKA_0109400.

Biotin metabolism
- ATP + H+ + Biotin <-> Diphosphate + Biotinyl-5'-AMP in the apicoplast. biotin:CoA ligase (AMP-forming) (EC 6.2.1.11, 6.3.4.9, 6.3.4.10, 6.3.4.11, 6.3.4.15), encoded by putative_PBANKA_0511000.
- Biotinyl-5'-AMP + Apo-[carboxylase] <-> AMP + Holo-[carboxylase] in the apicoplast. Biotinyl-5'-AMP:apo-[carboxylase] ligase (AMP-forming) (EC 6.3.4.9, 6.3.4.10, 6.3.4.11, 6.3.4.15), no gene assigned.